AGORA2 Streptococcus mitis SK564: Lysine metabolism
Organism: Streptococcus mitis SK564
7 reactions and 9 genes.

- N2-Acetyl-L-aminoadipyl-delta-phosphate + NADPH → N2-Acetyl-L-aminoadipate semialdehyde + NADP+ + phosphate in the cytosol. Lysine biosynthesis AAA pathway 2/AcetylCoA to Lysine, encoded by SMSK564_RS06560 or WP_000542462.1. MetaNetX MNXR22677.
- H2O + Lysopine + NADP+ ⇌ H+ + L-lysine + NADPH + Pyruvate in the cytosol. N2-(D-1-carboxylethyl)-L-lysine:NADP+ oxidoreductase (L-lysine-forming), encoded by WP_000689670.1 or SMSK564_RS04995.
- L-Aspartate 4-semialdehyde + Pyruvate ⇌ 4-hydroxy-tetrahydrodipicolinate + H2O + H+ in the cytosol. 4-hydroxy-tetrahydrodipicolinate synthase, encoded by 585203.3.730.peg.
- 4-hydroxy-tetrahydrodipicolinate + H+ + NADH ⇌ H2O + NAD+ + 2,3,4,5-Tetrahydrodipicolinate in the cytosol. 4-hydroxy-tetrahydrodipicolinate reductase, encoded by 585203.3.22.peg.
- L-glutamate + H2O + H+ + 2,3,4,5-Tetrahydrodipicolinate → LL-2,6-Diaminoheptanedioate + 2-Oxoglutarate in the cytosol. L,L-diaminopimelate aminotransferase (irreversible), encoded by 585203.3.1531.peg.
- 2-Oxoglutarate + N6-Acetyl-LL-2,6-diaminoheptanedioate ⇌ N Acetyl L 2 amino 6 oxopimelate + L-glutamate in the cytosol. Acetyl-L,L-diaminopimelate aminotransferase (EC 2.6.1.-), encoded by 585203.3.1532.peg. MetaNetX MNXR36038.
- H2O + N6-Acetyl-LL-2,6-diaminoheptanedioate → LL-2,6-Diaminoheptanedioate + Acetate in the cytosol. N-acetyl-L,L-diaminopimelate deacetylase irreversible, encoded by SMSK564_RS10160.

Genes: 585203.3.1531.peg, 585203.3.22.peg, 585203.3.730.peg, SMSK564_RS06560, WP_000542462.1, 585203.3.1532.peg, WP_000689670.1, SMSK564_RS04995, SMSK564_RS10160